One subsystem of AGORA2 Erysipelotrichaceae nov ERR1022464, a genome-scale metabolic model of Erysipelotrichaceae nov ERR1022464, version 2.01: 4 reactions and 3 genes.

reaction | equation | compartment | EC | gene rule | PMID
Adenine Phosphoribosyltransferase | Adenine + 5-Phospho-alpha-D-ribose 1-diphosphate => AMP + Diphosphate | cytosol | 2.4.2.7, 2.4.2.8 | ERR1022464.contigs.RAST.CDS.1287 | -
Guanine Phosphoribosyltransferase | Guanine + 5-Phospho-alpha-D-ribose 1-diphosphate => GMP + Diphosphate | cytosol | 2.4.2.22, 2.4.2.7, 2.4.2.8 | ERR1022464.contigs.RAST.CDS.559 | -
Hypoxanthine Phosphoribosyltransferase (Hypoxanthine) | Hypoxanthine + 5-Phospho-alpha-D-ribose 1-diphosphate => IMP + Diphosphate | cytosol | 2.4.2.8 | ERR1022464.contigs.RAST.CDS.559 | -
uracil phosphoribosyltransferase | 5-Phospho-alpha-D-ribose 1-diphosphate + uracil => Diphosphate + UMP | cytosol | 2.4.2.9 | unknown gene and ERR1022464.contigs.RAST.CDS.2064 | -

Genes: ERR1022464.contigs.RAST.CDS.1287, ERR1022464.contigs.RAST.CDS.559, ERR1022464.contigs.RAST.CDS.2064

Subsystem: Nucleotide salvage pathway